One subsystem of AGORA2 Escherichia coli EC1869, a genome-scale metabolic model of Escherichia coli EC1869, version 2.01: 5 reactions and 8 genes.

1. Propanoate:CoA ligase (AMP-forming) irreversible
   ATP + H+ + Propionate => Propinol adenylate + Diphosphate  (cytosol)
   Genes: ECEC1869_RS01375 or WP_000078217.1

2. Propinol Adenylate:Coa Ligase (AMP-Forming) Ec:6.2.1.17 Ec:6.2.1.1
   Propinol adenylate + CoA <=> AMP + H+ + Propanoyl-CoA  (cytosol)
   Genes: ECEC1869_RS01375 or WP_000078217.1

3. ATP:(R)-Glycerate 3-Phosphotransferase Ec:2.7.1.31
   ATP + D-glycerate => 3-Phospho-D-glycerate + ADP + H+  (cytosol)
   Genes: (WP_000706350.1 or ECEC1869_RS22040 or WP_001301934.1) or (ECEC1869_RS09745 or ECEC1869_RS14670)

4. Isocitrate:NADP+ Oxidoreductase (Decarboxylating) Ec:1.1.1.42
   Isocitrate + NADP+ <=> oxalatosuccinate(3-) + H+ + NADPH  (cytosol)
   Genes: ECEC1869_RS17570

5. Oxalosuccinate:NADP+ Oxidoreductase (Decarboxylating) Ec:1.1.1.42
   oxalatosuccinate(3-) + H+ => 2-Oxoglutarate + CO2  (cytosol)
   Genes: ECEC1869_RS17570

Genes: ECEC1869_RS17570, ECEC1869_RS01375, WP_000078217.1, WP_000706350.1, ECEC1869_RS22040, WP_001301934.1, ECEC1869_RS09745, ECEC1869_RS14670

Subsystem: Unassigned